GCA_001025215.1 (dienerlab/2026_strain_course): 2-oxoglutarate decarboxylation to succinyl-CoA
Organism: an organism or community that the file does not name
7 reactions and 2 genes.

- Pyruvate + NAD + CoA -> CO2 + NADH + Acetyl-CoA in the cytosol. pyruvate:NAD+ 2-oxidoreductase (CoA-acetylating) (EC 1.8.1.4), encoded by AP012330_1_1051. KEGG R00209; MetaNetX MNXR102425.
- NAD + Glycine + Tetrahydrofolate -> CO2 + NADH + NH3 + 5-10-Methylenetetrahydrofolate in the cytosol. glycine synthase (EC 1.8.1.4), encoded by AP012330_1_1051 or AP012330_1_1459. KEGG R01221; MetaNetX MNXR100330.
- NAD + Dihydrolipoamide <-> H+ + NADH + Lipoamide in the cytosol. Dihydrolipoamide:NAD+ oxidoreductase (EC 1.8.1.4), encoded by AP012330_1_1051. KEGG R01698; MetaNetX MNXR100066.
- H+ + NAD + CoA + 2-Oxoadipate -> CO2 + NADH + Glutaryl-CoA in the cytosol. 2-oxoadipate dehydrogenase complex (EC 1.8.1.4), encoded by AP012330_1_1051. KEGG R01933; MetaNetX MNXR94818.
- NAD + Dihydrolipolprotein <-> H+ + NADH + Lipoylprotein in the cytosol. dihydrolipoylprotein:NAD+ oxidoreductase (EC 1.8.1.4), encoded by AP012330_1_1051. KEGG R03815; MetaNetX MNXR100069.
- NAD + 2-Oxoglutarate + CoA -> CO2 + NADH + Succinyl-CoA in the cytosol. 2-Oxoglutarate dehydrogenase complex (EC 1.8.1.4), encoded by AP012330_1_1051. KEGG R08549; MetaNetX MNXR95655.
- NAD + Dihydrolipoamide-E <-> H+ + NADH + Enzyme N6-(lipoyl)lysine in the cytosol. enzyme N6-(dihydrolipoyl)lysine:NAD+ oxidoreductase (EC 1.8.1.4), encoded by AP012330_1_1051.

Genes: AP012330_1_1051, AP012330_1_1459